KBase model GCF_000697965.2: Lysine biosynthesis
Organism: Ensifer adhaerens
10 reactions and 10 genes.
The model file names no subsystems; reactions are grouped by the subsystem or pathway that their identifiers have in BiGG, VMH, KEGG or MetaCyc, so a group may be only a fragment of its pathway.

1. L-2-Aminoadipate:2-oxoglutarate aminotransferase, EC 2.6.1.39
   2-Oxoglutarate + L-2-Aminoadipate <-> L-Glutamate + 2-Oxoadipate  (cytosol)
   Genes: FA04_RS10035

2. N6-Acetyl-LL-2,6-diaminoheptanedioate amidohydrolase, EC 3.5.1.47
   H2O + N-acetyl-LL-2,6-diaminopimelate <-> Acetate + LL-2,6-Diaminopimelate  (cytosol)
   Genes: FA04_RS30165 and FA04_RS14290 and FA04_RS26140 and FA04_RS22470

3. LL-2,6-Diaminoheptanedioate 2-epimerase, EC 5.1.1.7
   LL-2,6-Diaminopimelate <-> meso-2,6-Diaminopimelate  (cytosol)
   Genes: dapF [FA04_RS17105]

4. UDP-N-acetylmuramoyl-L-alanyl-D-glutamate:(L)-meso-2,6-diaminoheptanedioate gamma-ligase (ADP-forming), EC 6.3.2.13
   ATP + meso-2,6-Diaminopimelate + UDP-N-acetylmuramoyl-L-alanyl-D-glutamate -> ADP + Phosphate + H+ + UDP-N-acetylmuramoyl-L-alanyl-D-gamma-glutamyl-meso-2-6-diaminopimelate  (cytosol)
   Genes: FA04_RS10975

5. UDP-N-acetylmuramoyl-L-alanyl-D-glutamyl-meso-2,6-diaminoheptanedioate:D-alanyl-D-alanine ligase(ADP-forming), EC 6.3.2.10, 6.3.2.15
   ATP + Ala-Ala + UDP-N-acetylmuramoyl-L-alanyl-D-gamma-glutamyl-meso-2-6-diaminopimelate -> ADP + Phosphate + H+ + UDP-N-acetylmuramoyl-L-alanyl-D-glutamyl-6-carboxy-L-lysyl-D-alanyl- D-alanine  (cytosol)

6. meso-2,6-diaminoheptanedioate carboxy-lyase (L-lysine-forming), EC 4.1.1.20
   H+ + meso-2,6-Diaminopimelate -> CO2 + L-Lysine  (cytosol)
   Genes: lysA [FA04_RS14105]

7. N-Succinyl-LL-2,6-diaminoheptanedioate amidohydrolase, EC 3.5.1.18
   H2O + N-Succinyl-L-2,6-diaminopimelate <-> Succinate + LL-2,6-Diaminopimelate  (cytosol)
   Genes: dapE [FA04_RS00310]

8. rxn03012, EC 3.5.99.-
   L-2-Amino-6-oxopimelate -> H2O + H+ + tetrahydrodipicolinate  (cytosol)

9. Succinyl-CoA:2,3,4,5-tetrahydropyridine-2,6-dicarboxylate N-succinyltransferase, EC 2.3.1.117
   CoA + N-Succinyl-L-2-amino-6-oxopimelate -> H2O + Succinyl-CoA + tetrahydrodipicolinate  (cytosol)
   Genes: dapD [FA04_RS00345]

10. 2,3,4,5-Tetrahydrodipicolinate:NADP+ oxidoreductase, EC 1.3.1.26
   NADPH + H+ + Dihydrodipicolinate -> NADP + tetrahydrodipicolinate  (cytosol)